Vitamin B12 metabolism in Yersinia enterocolitica IP2222
Subsystem of AGORA2 Yersinia enterocolitica IP2222, a genome-scale metabolic model of Yersinia enterocolitica IP2222, version 2.01. It holds 30 reactions and 29 genes.

1. Cobinamide adenyltransferase, EC 2.5.1.17
   ATP + Cobinamide + H+ ⇌ Adenosyl cobinamide + triphosphate(5-)  (cytosol)
   Genes: YEPO36_RS09455 or YEPO36_RS18590

2. Adenosyl cobinamide kinase, EC 2.7.1.156
   Adenosyl cobinamide + ATP → Adenosyl cobinamide phosphate + ADP + H+  (cytosol)
   Genes: YEPO36_RS06025 or (WP_019083141.1 or YEPO36_RS09215)

3. Adenosyl cobinamide phosphate guanyltransferase, EC 2.7.1.156
   Adenosyl cobinamide phosphate + GTP + H+ → Adenosine-GDP-cobinamide + Diphosphate  (cytosol)
   Genes: YEPO36_RS06025

4. Adenosylcobalamin 5-phosphate synthase, EC 3.1.3.73
   Adenosine-GDP-cobinamide + N1-(alpha-D-ribosyl)-5,6-dimethylbenzimidazole → Adenosylcobalamin + GMP + H+  (cytosol)
   Genes: YEPO36_RS06030

5. Adenosyl cobinamide kinase (GTP), EC 2.7.1.156
   Adenosyl cobinamide + GTP → Adenosyl cobinamide phosphate + GDP + H+  (cytosol)
   Genes: YEPO36_RS06025 or (YEPO36_RS09215 or WP_019083141.1)

6. NADH cobIIalamin oxidoreductase, EC 1.16.1.4
   2 Cob(I)alamin + H+ + NAD+ ⇌ 2 Cob(II)alamin + NADH  (cytosol)
   Genes: YEPO36_RS05850

7. precorrin-8X methylmutase, EC 5.4.1.2
   cobalt-precorrin 8 ⇌ Cobyrinate  (cytosol)
   Genes: YEPO36_RS05950 or YEPO36_RS04680

8. Cob(II)yrinate a,c-diamide synthase (glutamine-hydrolysing), EC 6.3.1.-
   2 ATP + Cobyrinate + 2 L-glutamine + H2O → 2 ADP + Cob(II)yrinate a,c diamide + 2 L-glutamate + H+ + Diphosphate  (cytosol)
   Genes: WP_019082786.1

9. Oxygen Independent coproporphyrinogen-III oxidase, EC 1.3.99.22
   2 S-Adenosyl-L-methionine + Coproporphyrinogen III → 2 CO2 + 2 5-Deoxyadenosine + 2 L-methionine + Protoporphyrinogen IX  (cytosol)
   Genes: YEPO36_RS21495

10. protoporphyrinogen oxidase (anaerobic), EC 1.3.3.4
   3 Fumarate + Protoporphyrinogen IX → Protoporphyrin + 3 Succinate  (cytosol)
   Genes: YEPO36_RS20740

11. cob(I)yrinic acid a,c-diamide adenosyltransferase, EC 2.5.1.17
   ATP + Cob(I)yrinate a,c diamide + H+ → Adenosyl cobyrinate diamide + triphosphate(5-)  (cytosol)
   Genes: YEPO36_RS09455 or YEPO36_RS18590

12. adenosylcobyric acid synthase (glutamine-hydrolysing), EC 6.3.5.10
   Adenosyl cobyrinate diamide + 4 ATP + 4 L-glutamine + 4 H2O → adenosyl-cobyric acid + 4 ADP + 4 L-glutamate + 4 H+ + 4 phosphate  (cytosol)
   Genes: YEPO36_RS06020

13. adenosylcobinamide-phosphate synthase, EC 6.3.1.10
   adenosyl-cobyric acid + 1-Aminopropan-2-ol + ATP → Adenosyl cobinamide + ADP + H+ + phosphate  (cytosol)
   Genes: WP_019082787.1 or YEPO36_RS05945

14. adenosylcobinamide-phosphate synthase, EC 6.3.1.10
   adenosyl-cobyric acid + D-1-Aminopropan-2-ol O-phosphate + ATP → Adenosyl cobinamide phosphate + ADP + H+ + phosphate  (cytosol)
   Genes: WP_019082787.1 or YEPO36_RS05945

15. precorrin-3B C17-methyltransferase, EC 2.1.1.131
   S-Adenosyl-L-methionine + Precorrin 3B → S-Adenosyl-L-homocysteine + 3 H+ + Precorrin 4  (cytosol)
   Genes: YEPO36_RS05980

16. S adenosyl L methionine precorrin 1 C methyltransferase
   S-Adenosyl-L-methionine + Precorrin 1 ⇌ S-Adenosyl-L-homocysteine + dihydrosirohydrochlorin  (cytosol)
   Genes: YEPO36_RS18235 or YEPO36_RS16560 or YEPO36_RS05825 or YEPO36_RS18610

17. S adenosyl L methionine uroporphyrinogen III C methyltransferase
   S-Adenosyl-L-methionine + Uroporphyrinogen III ⇌ S-Adenosyl-L-homocysteine + H+ + Precorrin 1  (cytosol)
   Genes: YEPO36_RS18610 or YEPO36_RS18235 or YEPO36_RS16560 or YEPO36_RS05825

18. precorrin-2 C20-methyltransferase, EC 2.1.1.130
   S-Adenosyl-L-methionine + dihydrosirohydrochlorin → S-Adenosyl-L-homocysteine + H+ + Precorrin 3 A  (cytosol)
   Genes: YEPO36_RS05995

19. sirohydrochlorin dehydrogenase (NAD), EC 1.3.1.76, 2.1.1.107
   dihydrosirohydrochlorin + NAD+ → H+ + NADH + sirohydrochlorin  (cytosol)

20. sirohydrochlorin cobaltochelatase, irreversible, EC 4.99.1.3
   Co2+ + sirohydrochlorin → cobalt-precorrin 2 + H+  (cytosol)
   Genes: WP_019082793.1 or YEPO36_RS05990

21. precorrin-2 C20-methyltransferase, EC 2.1.1.130
   S-Adenosyl-L-methionine + cobalt-precorrin 2 → S-Adenosyl-L-homocysteine + cobalt-precorrin 3 + H+  (cytosol)
   Genes: YEPO36_RS05995

22. precorrin-3B C17-methyltransferase, EC 2.1.1.131
   S-Adenosyl-L-methionine + cobalt-precorrin 3 → S-Adenosyl-L-homocysteine + cobalt-precorrin 4  (cytosol)
   Genes: YEPO36_RS05980

23. precorrin-4 C11-methyltransferase, EC 2.1.1.133
   S-Adenosyl-L-methionine + cobalt-precorrin 4 → S-Adenosyl-L-homocysteine + cobalt-precorrin 5 + H+  (cytosol)
   Genes: YEPO36_RS05970

24. Precorrin-5 C1-methyltransferase, step 1
   cobalt-precorrin 5 + H2O → Acetaldehyde + Cobalt-precorrin-5b + H+  (cytosol)
   Genes: WP_019080977.1

25. sirohydrochlorin ferrochelatase, EC 2.1.1.107, 1.3.1.76, 4.99.1.4
   Fe2+ + sirohydrochlorin → 3 H+ + Siroheme  (cytosol)
   Genes: YEPO36_RS05990 or YEPO36_RS18235 or WP_019083934.1 or YEPO36_RS16560

26. precorrin-4 C11-methyltransferase, EC 2.1.1.133
   S-Adenosyl-L-methionine + Precorrin 4 → S-Adenosyl-L-homocysteine + H+ + Precorrin 5  (cytosol)
   Genes: YEPO36_RS05970

27. precorrin-8X methylmutase, EC 5.4.1.2
   H+ + Precorrin 8 → Hydrogenobyrinate  (cytosol)
   Genes: YEPO36_RS05950 or YEPO36_RS04680

28. Hydrogenobyrinate  <=> Hydrogenobyrinate a,c diamide, EC 6.3.5.9, 6.3.5.11
   2 ATP + 2 L-glutamine + H2O + Hydrogenobyrinate → 2 ADP + 2 L-glutamate + H+ + Hydrogenobyrinate a,c diamide + Diphosphate  (cytosol)
   Genes: WP_019082786.1

29. alpha-ribazole 5-phosphate phosphatase, EC 3.1.3.-
   N1-(5-Phospho-alpha-D-ribosyl)-5,6-dimethylbenzimidazole + H2O → phosphate + N1-(alpha-D-ribosyl)-5,6-dimethylbenzimidazole  (cytosol)
   Genes: YEPO36_RS06035 or WP_019082497.1

30. threonine-phosphate decarboxylase, EC 4.1.1.81
   H+ + L-Threonine O-3-phosphate → D-1-Aminopropan-2-ol O-phosphate + CO2  (cytosol)
   Genes: YEPO36_RS05820